Cofactor and Prosthetic Group Biosynthesis in an organism or community that the file does not name
Subsystem of SRR9219846.asm1 (Gibbons-Lab/2021_microbiome_course_data), a genome-scale metabolic model of an organism or community that the file does not name. It holds 164 reactions and 187 genes.
The model file names no subsystems; reactions are grouped by the subsystem or pathway that their identifiers have in BiGG, VMH, KEGG or MetaCyc, so a group may be only a fragment of its pathway.

- 4-aminobenzoyl-glutamate + H2O <-> 4-Aminobenzoate + L-Glutamate in the cytosol. P-aminobenzoyl-glutamate hydrolase, encoded by k141_255_80 and k141_255_81.
- 4-Aminobenzoate + 6-hydroxymethyl-dihydropterin pyrophosphate -> Dihydropteroate + Diphosphate in the cytosol. Dihydropteroate synthase (EC 2.5.1.15), encoded by k141_279_46.
- ATP + Dihydropteroate + L-Glutamate -> ADP + 7,8-Dihydrofolate + H+ + Phosphate in the cytosol. Dihydrofolate synthase (EC 6.3.2.12, 6.3.2.17), encoded by k141_277_16.
- 7,8-Dihydrofolate + H+ + NADPH <-> NADP+ + 5,6,7,8-Tetrahydrofolate in the cytosol. Dihydrofolate reductase (EC 1.5.1.3), encoded by k141_165_6 or k141_279_46 or k141_288_23 or k141_295_63 or k141_90_51.
- ATP + L-Cysteine + L-Glutamate -> ADP + Gamma-L-Glutamyl-L-cysteine + H+ + Phosphate in the cytosol. Gamma-glutamylcysteine synthetase (EC 6.3.2.2), encoded by k141_47_32.
- ATP + Gamma-L-Glutamyl-L-cysteine + Glycine -> ADP + Reduced glutathione + H+ + Phosphate in the cytosol. Glutathione synthetase (EC 6.3.2.3), encoded by k141_28_26.
- Formaldehyde + Reduced glutathione <-> Hydroxymethylglutathione in the cytosol. Formaldehyde glutathione ligase (spontaneous) (EC 4.4.1.22), spontaneous (no gene).
- Hydroxymethylglutathione + NAD+ <-> S-Formylglutathione + H+ + NADH in the cytosol. Formaldehyde dehydrogenase (EC 1.1.1.284), encoded by k141_224_15.
- S-Formylglutathione + H2O -> Formate + Reduced glutathione + H+ in the cytosol. S-Formylglutathione hydralase (EC 3.1.2.12), encoded by k141_213_21 or k141_224_14.
- Oxidized glutathione + H+ + NADPH <-> 2 Reduced glutathione + NADP+ in the cytosol. Glutathione oxidoreductase (EC 1.8.1.7), encoded by k141_116_53 or k141_230_69 or k141_85_175 or (k141_258_41 and k141_85_175).
- ATP + L-Glutamate + TRNA (Glu) -> AMP + L-Glutamyl-tRNA(Glu) + Diphosphate in the cytosol. Glutamyl-tRNA synthetase (EC 6.1.1.17, 6.1.1.24), encoded by k141_238_34 or k141_288_1.
- L-Glutamyl-tRNA(Glu) + H+ + NADPH -> L-Glutamate 1-semialdehyde + NADP+ + TRNA (Glu) in the cytosol. Glutamyl-tRNA reductase (EC 1.2.1.70), encoded by k141_73_7.
- L-Glutamate 1-semialdehyde <-> 5-Amino-4-oxopentanoate in the cytosol. Glutamate-1-semialdehyde aminotransferase (EC 5.4.3.8), encoded by k141_29_21.
- 2 5-Amino-4-oxopentanoate -> 2 H2O + H+ + Porphobilinogen in the cytosol. Porphobilinogen synthase (EC 4.2.1.24), encoded by k141_224_24.
- H2O + 4 Porphobilinogen -> Hydroxymethylbilane + 4 Ammonium in the cytosol. Hydroxymethylbilane synthase (EC 2.5.1.61, 4.3.1.8), encoded by k141_99_38.
- Hydroxymethylbilane -> H2O + Uroporphyrinogen III in the cytosol. Uroporphyrinogen-III synthase (EC 4.2.1.75), encoded by k141_85_31 or k141_99_37.
- 2 S-Adenosyl-L-methionine + Uroporphyrinogen III -> 2 S-Adenosyl-L-homocysteine + Dihydrosirohydrochlorin + H+ in the cytosol. Uroporphyrinogen methyltransferase (EC 2.1.1.107), encoded by k141_85_31 or k141_99_36.
- Dihydrosirohydrochlorin + NAD+ -> H+ + NADH + Sirohydrochlorin in the cytosol. Sirohydrochlorin dehydrogenase (NAD) (EC 1.3.1.76), encoded by k141_85_31.
- Fe2+ + Sirohydrochlorin -> 3 H+ + Siroheme in the cytosol. Sirohydrochlorin ferrochelatase (EC 4.99.1.4), encoded by k141_85_31.
- 4 H+ + Uroporphyrinogen III -> 4 CO2 + Coproporphyrinogen III in the cytosol. Uroporphyrinogen decarboxylase (uroporphyrinogen III) (EC 4.1.1.37), encoded by k141_191_18.
- Coproporphyrinogen III + 2 H+ + O2 -> 2 CO2 + 2 H2O + Protoporphyrinogen IX in the cytosol. Coproporphyrinogen oxidase (O2 required) (EC 1.3.3.3), encoded by k141_288_33 or k141_28_18 or (k141_241_33 and k141_28_18).
- 1.5 O2 + Protoporphyrinogen IX -> 3 H2O + Protoporphyrin in the cytosol. Protoporphyrinogen oxidase (aerobic) (EC 1.3.3.4), encoded by k141_73_5 or k141_99_95.
- Fe2+ + Protoporphyrin -> 2 H+ + Protoheme in the cytosol. Ferrochelatase (EC 4.99.1.1), encoded by k141_19_5 or k141_251_115 or k141_288_28.
- Farnesyl diphosphate + H2O + Protoheme -> Heme O C49H56FeN4O5 + Diphosphate in the cytosol. Heme O synthase (EC 2.5.1.-), encoded by k141_52_16.
- 3 Fumarate + Protoporphyrinogen IX -> Protoporphyrin + 3 Succinate in the cytosol. Protoporphyrinogen oxidase (anaerobic) (EC 1.3.3.4), encoded by k141_99_95.
- 2 S-Adenosyl-L-methionine + Coproporphyrinogen III -> 2 CO2 + 2 5'-Deoxyadenosine + 2 L-Methionine + Protoporphyrinogen IX in the cytosol. Oxygen Independent coproporphyrinogen-III oxidase (EC 1.3.98.3, 1.3.99.22), encoded by k141_241_33 or k141_28_18.
- 5'-Deoxyadenosine + H2O -> 5'-deoxyribose + Adenine in the cytosol. 5'-deoxyadenosine nuclosidase, encoded by k141_29_26.
- L-Glutamate + 2-Oxo-3-hydroxy-4-phosphobutanoate <-> 2-Oxoglutarate + O-Phospho-4-hydroxy-L-threonine in the cytosol. O-Phospho-4-hydroxy-L-threonine:2-oxoglutarate aminotransferase (EC 2.6.1.52), encoded by k141_40_2.
- 2-Oxoglutarate + H+ + Thiamine diphosphate -> CO2 + Succinate semialdehyde-thiamin diphosphate anion in the cytosol. 2-oxoglutarate decarboxylase (EC 4.1.1.71), encoded by k141_277_66.
- Isochorismate + Succinate semialdehyde-thiamin diphosphate anion -> 2-Succinyl-6-hydroxy-2,4-cyclohexadiene-1-carboxylate + Pyruvate + Thiamine diphosphate in the cytosol. 2-succinyl-6-hydroxy-2,4-cyclohexadiene 1-carboxylate synthase, encoded by k141_277_66.
- 2-Succinyl-6-hydroxy-2,4-cyclohexadiene-1-carboxylate -> H2O + O-Succinylbenzoate in the cytosol. O-succinylbenzoate-CoA synthase (EC 4.2.1.113), encoded by k141_123_42 or k141_277_69.
- ATP + CoA + O-Succinylbenzoate -> AMP + Diphosphate + O-Succinylbenzoyl-CoA in the cytosol. O-succinylbenzoate-CoA ligase (EC 6.2.1.26), encoded by k141_277_70 or k141_295_74.
- H+ + O-Succinylbenzoyl-CoA -> 1,4-dihydroxy-2-napthoyl-CoA + H2O in the cytosol. 1,4-dihydroxy-2-napthoyl-CoA synthase, encoded by k141_277_68.
- 1,4-dihydroxy-2-napthoyl-CoA + H2O -> CoA + 1,4-Dihydroxy-2-naphthoate + H+ in the cytosol. 1,4-dihydroxy-2-napthoyl-CoA thioesterase, encoded by k141_258_10 or k141_83_7.
- 1,4-Dihydroxy-2-naphthoate + All-trans-Octaprenyl diphosphate -> 2-Demethylmenaquinone 8 + CO2 + H+ + Diphosphate in the cytosol. 1,4-dihydroxy-2-naphthoate octaprenyltransferase, encoded by k141_253_16.
- 2-Demethylmenaquinone 8 + S-Adenosyl-L-methionine -> S-Adenosyl-L-homocysteine + H+ + Menaquinone 8 in the cytosol. S-adenosylmethione:2-demethylmenaquinone methyltransferase, encoded by k141_99_80.
- L-Aspartate + Menaquinone 8 -> H+ + Iminoaspartate + Menaquinol 8 in the cytosol. L-aspartate oxidase, encoded by k141_261_55.
- Dihydroxyacetone phosphate + Iminoaspartate -> 2 H2O + Phosphate + Quinolinate in the cytosol. Quinolinate synthase (EC 2.5.1.72), encoded by k141_280_132.
- 2 H+ + 5-Phospho-alpha-D-ribose 1-diphosphate + Quinolinate -> CO2 + Nicotinate D-ribonucleotide + Diphosphate in the cytosol. Nicotinate-nucleotide diphosphorylase (carboxylating) (EC 2.4.2.19), encoded by k141_295_5.
- 1,4-Dihydroxy-2-naphthoate + H+ + All-trans-Octaprenyl diphosphate -> 2-Demethylmenaquinol 8 + CO2 + Diphosphate in the cytosol. 1,4-dihydroxy-2-naphthoate octaprenyltransferase (EC 2.5.1.74), encoded by k141_230_34 or k141_47_86.
- 2-Demethylmenaquinol 8 + S-Adenosyl-L-methionine -> S-Adenosyl-L-homocysteine + H+ + Menaquinol 8 in the cytosol. S-adenosylmethione:2-demthylmenaquinole methyltransferase (menaquinone 8) (EC 2.1.1.163), encoded by k141_99_80.
- O-Succinylbenzoyl-CoA -> CoA + 1,4-Dihydroxy-2-naphthoate in the cytosol. Naphthoate synthase (EC 4.1.3.36), encoded by k141_277_68 or k141_295_75.
- Glyceraldehyde 3-phosphate + H+ + Pyruvate -> CO2 + 1-deoxy-D-xylulose 5-phosphate in the cytosol. 1-deoxy-D-xylulose 5-phosphate synthase (EC 2.2.1.7), encoded by k141_52_27.
- 1-deoxy-D-xylulose 5-phosphate + H+ + NADPH -> 2-C-methyl-D-erythritol 4-phosphate + NADP+ in the cytosol. 1-deoxy-D-xylulose reductoisomerase (EC 1.1.1.267), encoded by k141_29_38.
- 2-C-methyl-D-erythritol 4-phosphate + CTP + H+ -> 4-(cytidine 5'-diphospho)-2-C-methyl-D-erythritol + Diphosphate in the cytosol. 2-C-methyl-D-erythritol 4-phosphate cytidylyltransferase (EC 2.7.7.60), encoded by k141_47_93 or k141_47_94.
- 4-(cytidine 5'-diphospho)-2-C-methyl-D-erythritol + ATP -> 2-phospho-4-(cytidine 5'-diphospho)-2-C-methyl-D-erythritol + ADP + H+ in the cytosol. 4-(cytidine 5'-diphospho)-2-C-methyl-D-erythritol kinase (EC 2.7.1.148), encoded by k141_73_9.
- 2-phospho-4-(cytidine 5'-diphospho)-2-C-methyl-D-erythritol -> 2-C-methyl-D-erythritol 2,4-cyclodiphosphate + CMP in the cytosol. 2-C-methyl-D-erythritol 2,4-cyclodiphosphate synthase (EC 4.6.1.12), encoded by k141_47_93.
- 2-C-methyl-D-erythritol 2,4-cyclodiphosphate + NADH -> 1-hydroxy-2-methyl-2-(E)-butenyl 4-diphosphate + H2O + NAD+ in the cytosol. 2C-methyl-D-erythritol 2,4 cyclodiphosphate dehydratase, encoded by k141_114_7.
- 1-hydroxy-2-methyl-2-(E)-butenyl 4-diphosphate + H+ + NADH -> Dimethylallyl diphosphate + H2O + NAD+ in the cytosol. 1-hydroxy-2-methyl-2-(E)-butenyl 4-diphosphate reductase (dmpp) (EC 1.17.1.2), encoded by k141_20_3 or k141_295_82.
- Dimethylallyl diphosphate + Isopentenyl diphosphate -> Geranyl diphosphate + Diphosphate in the cytosol. Dimethylallyltranstransferase (EC 2.5.1.1), encoded by k141_279_36 or k141_52_26.
- Geranyl diphosphate + Isopentenyl diphosphate -> Farnesyl diphosphate + Diphosphate in the cytosol. Geranyltranstransferase (EC 2.5.1.10), encoded by k141_279_36 or k141_29_39 or k141_52_26.
- Farnesyl diphosphate + 5 Isopentenyl diphosphate -> All-trans-Octaprenyl diphosphate + 5 Diphosphate in the cytosol. Octaprenyl pyrophosphate synthase (EC 2.5.1.90), encoded by k141_279_36.
- 4-Hydroxybenzoate + All-trans-Octaprenyl diphosphate -> 3-Octaprenyl-4-hydroxybenzoate + Diphosphate in the cytosol. Hydroxybenzoate octaprenyltransferase (EC 2.5.1.39), encoded by k141_253_16.
- 3-Octaprenyl-4-hydroxybenzoate + H+ -> 2-Octaprenylphenol + CO2 in the cytosol. Octaprenyl-hydroxybenzoate decarboxylase (EC 4.1.1.98), encoded by k141_277_20 or k141_47_86 or k141_99_88 or (k141_277_20 and k141_99_88).
- 2-Octaprenylphenol + 0.5 O2 -> 2-Octaprenyl-6-hydroxyphenol in the cytosol. 2-Octaprenylphenol hydroxylase, encoded by k141_99_82.
- 2-Octaprenylphenol + H+ + NADPH + O2 -> 2-Octaprenyl-6-hydroxyphenol + H2O + NADP+ in the cytosol. 2-Octaprenylphenol hydroxylase (NADPH), encoded by k141_146_20.
- Farnesyl diphosphate + 8 Isopentenyl diphosphate + H+ -> 8 Diphosphate + Undecaprenyl diphosphate in the cytosol. Undecaprenyl diphosphate synthase (EC 2.5.1.31), encoded by k141_29_39 or (k141_279_36 and k141_29_39).
- Isopentenyl diphosphate <-> Dimethylallyl diphosphate in the cytosol. Isopentenyl-diphosphate D-isomerase (EC 5.3.3.2), encoded by k141_116_58 or k141_146_36.
- 1-hydroxy-2-methyl-2-(E)-butenyl 4-diphosphate + H+ + NADH -> H2O + Isopentenyl diphosphate + NAD+ in the cytosol. 1-hydroxy-2-methyl-2-(E)-butenyl 4-diphosphate reductase (ipdp) (EC 1.17.1.2), encoded by k141_20_3 or k141_295_82.
- 1-deoxy-D-xylulose 5-phosphate + NAD+ + O-Phospho-4-hydroxy-L-threonine -> CO2 + 2 H2O + H+ + NADH + Pyridoxine 5'-phosphate + Phosphate in the cytosol. Pyridoxine 5'-phosphate synthase, encoded by k141_295_57 or (k141_261_45 and k141_295_57).
- O2 + Pyridoxine 5'-phosphate -> Hydrogen peroxide + Pyridoxal 5'-phosphate in the cytosol. Pyridoxine 5'-phosphate oxidase (EC 1.4.3.5), encoded by k141_258_57.
- D-Alanine + Pyridoxal 5'-phosphate -> Pyridoxamine 5'-phosphate + Pyruvate in the cytosol. D-alanine transaminase, encoded by k141_261_32 or k141_280_6 or (k141_261_32 and k141_280_6).
- H2O + O2 + Pyridoxamine 5'-phosphate -> Hydrogen peroxide + Ammonium + Pyridoxal 5'-phosphate in the cytosol. Pyridoxamine 5'-phosphate oxidase (EC 1.4.3.5), encoded by k141_258_57.
- L-Alanine + Pyridoxal 5'-phosphate -> Pyridoxamine 5'-phosphate + Pyruvate in the cytosol. Alanine transaminase, encoded by k141_261_32 or k141_280_6 or (k141_261_32 and k141_280_6).
- H2O + Pyridoxal 5'-phosphate -> Phosphate + Pyridoxal in the cytosol. Pyridoxal 5-phosphate phosphatase (EC 3.1.3.74), encoded by k141_238_29 or k141_280_116 or k141_66_3 or k141_99_58.
- ATP + Pyridoxal -> ADP + H+ + Pyridoxal 5'-phosphate in the cytosol. Pyridoxal kinase (EC 2.7.1.35), encoded by k141_258_59 or k141_288_16.
- H2O + Pyridoxine 5'-phosphate -> Phosphate + Pyridoxine in the cytosol. Pyridoxine 5-phosphate phosphatase (EC 3.1.3.74), encoded by k141_280_116.
- ATP + Pyridoxine -> ADP + H+ + Pyridoxine 5'-phosphate in the cytosol. Pyridoxine kinase (EC 2.7.1.35), encoded by k141_258_59 or k141_288_16.
- ATP + L-Cysteine + 1-deoxy-D-xylulose 5-phosphate + L-Tyrosine -> 4-Hydroxy-benzyl alcohol + 4-Methyl-5-(2-phosphoethyl)-thiazole + L-Alanine + AMP + CO2 + H2O + H+ + Diphosphate in the cytosol. Thiazole phosphate synthesis, encoded by k141_191_11 or k141_258_16 or k141_261_9 or k141_280_53 or k141_52_30 or (k141_191_13 and k141_258_16) or (k141_191_13 and k141_261_9) or (k141_191_13 and k141_52_24) or (k141_258_16 and k141_280_53) or (k141_261_9 and k141_280_53) or (k141_191_11 and k141_261_9 and k141_52_24) or (k141_191_10 and k141_191_11 and k141_191_13 and k141_261_9 and k141_52_24) or (k141_191_10 and k141_191_11 and k141_191_13 and k141_52_23 and k141_52_24) or (k141_191_10 and k141_191_11 and k141_191_12 and k141_191_13 and k141_261_9 and k141_52_24).
- 2-Methyl-4-amino-5-hydroxymethylpyrimidine diphosphate + 4-Methyl-5-(2-phosphoethyl)-thiazole + H+ -> Diphosphate + Thiamin monophosphate in the cytosol. Thiamine-phosphate diphosphorylase (EC 2.5.1.3), encoded by k141_174_7 or k141_191_14.
- ATP + Thiamin monophosphate -> ADP + Thiamine diphosphate in the cytosol. Thiamine-phosphate kinase (EC 2.7.4.16), encoded by k141_52_24 or k141_52_30.
- H2O + Thiamine diphosphate -> H+ + Phosphate + Thiamin monophosphate in the cytosol. Thiamin pyrophosphatase (EC 3.6.1.-, 3.6.1.15), encoded by k141_251_10 or k141_28_19.
- L-Alanine + H+ + Pimeloyl-CoA <-> 8-Amino-7-oxononanoate + CO2 + CoA in the cytosol. 8-amino-7-oxononanoate synthase (EC 2.3.1.47), encoded by k141_116_46 or k141_280_105 or (k141_116_46 and k141_280_105).
- 8-Amino-7-oxononanoate + S-Adenosyl-L-methionine <-> S-Adenosyl-4-methylthio-2-oxobutanoate + 7,8-Diaminononanoate in the cytosol. Adenosylmethionine-8-amino-7-oxononanoate transaminase (EC 2.6.1.62), encoded by k141_280_107.
- ATP + CO2 + 7,8-Diaminononanoate -> ADP + Dethiobiotin + 3 H+ + Phosphate in the cytosol. Dethiobiotin synthase (EC 6.3.3.3), encoded by k141_165_19 or k141_280_103.
- L-Cysteine + Dethiobiotin <-> L-Alanine + Biotin + 2 H+ in the cytosol. Biotin synthase (ala-L producing), encoded by k141_280_106.
- Dethiobiotin + 2 Sulfur <-> Biotin + Hydrogen sulfide in the cytosol. Biotin synthase (EC 2.8.1.6), encoded by k141_280_106.
- S-Adenosyl-L-methionine + Dethiobiotin + Sulfur -> Biotin + 5'-Deoxyadenosine + H+ + L-Methionine in the cytosol. Biotin synthase (EC 2.8.1.6), encoded by k141_280_106.
- 2 S-Adenosyl-L-methionine + Dethiobiotin + Sulfur -> Biotin + 2 5'-Deoxyadenosine + 2 L-Methionine in the cytosol. DTBTST, encoded by k141_280_106.
- 2-Oxoglutarate + H+ + Isochorismate -> 2-succinyl-5-enolpyruvyl-6-hydroxy-3-cyclohexene-1-carboxylate + CO2 in the cytosol. 2-succinyl-5-enolpyruvyl-6-hydroxy-3-cyclohexene-1-carboxylate synthase (EC 2.2.1.9), encoded by k141_277_66.
- 2-succinyl-5-enolpyruvyl-6-hydroxy-3-cyclohexene-1-carboxylate -> 2-Succinyl-6-hydroxy-2,4-cyclohexadiene-1-carboxylate + Pyruvate in the cytosol. 2-succinyl-6-hydroxy-2,4-cyclohexadiene 1-carboxylate synthase (EC 4.2.99.20), encoded by k141_277_66 or k141_277_67.
- H2O + O-Phospho-4-hydroxy-L-threonine -> 4-Hydroxy-L-threonine + Phosphate in the cytosol. 4-Hydroxy-L-threonine synthase (EC 4.2.3.1), encoded by k141_185_6.
- 4-Hydroxy-L-threonine + ATP -> ADP + H+ + O-Phospho-4-hydroxy-L-threonine in the cytosol. 4-Hydroxy-L-threonine kinase (EC 2.7.1), encoded by k141_185_7.
- Chorismate + L-Glutamine -> 4-amino-4-deoxychorismate + L-Glutamate in the cytosol. 4-amino-4-deoxychorismate synthase (EC 2.6.1.85), encoded by k141_133_120 or k141_85_23 or (k141_133_120 and k141_85_23).
- 4-amino-4-deoxychorismate -> 4-Aminobenzoate + H+ + Pyruvate in the cytosol. 4-aminobenzoate synthase (EC 4.1.3.38), encoded by k141_133_120 or k141_251_47 or k141_251_48 or k141_253_15 or k141_85_23.
- Adenosyl cobinamide + ATP -> Adenosyl cobinamide phosphate + ADP + H+ in the cytosol. Adenosyl cobinamide kinase (EC 2.7.1.156), encoded by k141_17_2 or k141_251_38.
- 5-amino-1-(5-phospho-D-ribosyl)imidazole + H2O + NAD+ -> 4-Amino-2-methyl-5-phosphomethylpyrimidine + 2 Formate + 3 H+ + NADH in the cytosol. 4-amino-2-methyl-5-phosphomethylpyrimidine synthetase, encoded by k141_191_15.
- 4-Amino-2-methyl-5-phosphomethylpyrimidine + ATP -> 2-Methyl-4-amino-5-hydroxymethylpyrimidine diphosphate + ADP in the cytosol. Phosphomethylpyrimidine kinase (EC 2.7.4.7), encoded by k141_174_7.
- 2-Methyl-4-amino-5-hydroxymethylpyrimidine diphosphate + H2O -> 4-Amino-2-methyl-5-phosphomethylpyrimidine + H+ + Phosphate in the cytosol. 2-Methyl-4-amino-5-hydroxymethylpyrimidine diphosphatase, encoded by k141_251_10 or k141_66_3.
- L-Aspartate + H+ -> Beta-Alanine + CO2 in the cytosol. Aspartate 1-decarboxylase (EC 4.1.1.11, 4.1.1.15), encoded by k141_250_6 or k141_72_9.
- Beta-Alanine + ATP + (R)-Pantoate -> AMP + H+ + (R)-Pantothenate + Diphosphate in the cytosol. Pantothenate synthase (EC 6.3.2.1), encoded by k141_250_3.
- ATP + (R)-Pantothenate -> D-4'-Phosphopantothenate + ADP + H+ in the cytosol. Pantothenate kinase (EC 2.7.1.33), encoded by k141_14_3.
- D-4'-Phosphopantothenate + CTP + L-Cysteine -> N-((R)-4-Phosphopantothenoyl)-L-cysteine + CMP + H+ + Diphosphate in the cytosol. Phosphopantothenate-cysteine ligase (EC 6.3.2.5), encoded by k141_116_27.
- N-((R)-4-Phosphopantothenoyl)-L-cysteine + H+ -> CO2 + Pantetheine 4'-phosphate in the cytosol. Phosphopantothenoylcysteine decarboxylase (EC 4.1.1.36), encoded by k141_116_27.
- ATP + H+ + Pantetheine 4'-phosphate -> Dephospho-CoA + Diphosphate in the cytosol. Pantetheine-phosphate adenylyltransferase (EC 2.7.7.3), encoded by k141_116_32.
- ATP + Dephospho-CoA -> ADP + CoA + H+ in the cytosol. Dephospho-CoA kinase (EC 2.7.1.24), encoded by k141_295_10.
- L-Aspartate + Ubiquinone-8 -> H+ + Iminoaspartate + Ubiquinol-8 in the cytosol. L-aspartate oxidase, encoded by k141_261_55.
- L-Aspartate + Fumarate -> H+ + Iminoaspartate + Succinate in the cytosol. L-aspartate oxidase (EC 1.5.99), encoded by k141_261_55.
- L-Aspartate + O2 -> Hydrogen peroxide + H+ + Iminoaspartate in the cytosol. L-aspartate oxidase (EC 1.4.3.16), encoded by k141_261_55.
- ATP + CoA + Pimelate -> AMP + Pimeloyl-CoA + Diphosphate in the cytosol. 6-carboxyhexanoate-CoA ligase (EC 6.2.1.14), no gene assigned.
- Chorismate -> 4-Hydroxybenzoate + Pyruvate in the cytosol. Chorismate pyruvate lyase (EC 4.1.3.40), encoded by k141_251_48 or k141_253_15.
- ATP + Cob-I-yrinate-a-c-diamide + H+ <-> Adenosyl-cobyrinate-a-c-diamide + Inorganic triphosphate in the cytosol. Cob I yrinate a c diamide adenosyltransferase 1, encoded by k141_103_8 or k141_255_14.
- ATP + Cob-I-yrinate-a-c-diamide + H2O -> Adenosyl-cobyrinate-a-c-diamide + Phosphate + Diphosphate in the cytosol. Cob I yrinate a c diamide adenosyltransferase 2, encoded by k141_288_47.
- D-Ribulose 5-phosphate -> 3,4-dihydroxy-2-butanone 4-phosphate + Formate in the cytosol. 3,4-Dihydroxy-2-butanone-4-phosphate synthase (EC 4.1.99.12), encoded by k141_255_23 or k141_98_32.
- 4-(1-D-Ribitylamino)-5-aminouracil + 3,4-dihydroxy-2-butanone 4-phosphate -> 6,7-Dimethyl-8-(1-D-ribityl)lumazine + 2 H2O + Phosphate in the cytosol. Riboflavin synthase (EC 2.5.1.78, 2.5.1.9), encoded by k141_258_32 or k141_52_32 or (k141_258_32 and k141_52_32).
- 2 6,7-Dimethyl-8-(1-D-ribityl)lumazine -> 4-(1-D-Ribitylamino)-5-aminouracil + Riboflavin C17H20N4O6 in the cytosol. Riboflavin synthase (EC 2.5.1.9), encoded by k141_258_32 or k141_52_32 or (k141_258_32 and k141_52_32).
- H+ + NADPH + Riboflavin C17H20N4O6 -> NADP+ + Reduced riboflavin in the cytosol. Flavin reductase (EC 1.5.1.30, 1.5.1.41), encoded by k141_99_89 or (k141_47_111 and k141_47_112).
- H+ + NADH + Riboflavin C17H20N4O6 -> NAD+ + Reduced riboflavin in the cytosol. Flavin reductase (NAD) (EC 1.5.1.36, 1.5.1.41), encoded by k141_99_89.
- ATP + Riboflavin C17H20N4O6 -> ADP + FMN C17H19N4O9P + H+ in the cytosol. Riboflavin kinase (EC 2.7.1.26), encoded by k141_295_86.
- ATP + FMN C17H19N4O9P + H+ -> FAD + Diphosphate in the cytosol. FMN adenylyltransferase (EC 2.7.7.2), encoded by k141_295_86.
- FMN C17H19N4O9P + H+ + NADH -> Reduced FMN + NAD+ in the cytosol. FMN reductase (EC 1.5.1.-, 1.5.1.36, 1.5.1.39, 1.5.1.41, 1.5.1.42), encoded by k141_20_29 or k141_230_26 or k141_99_89.
- FMN C17H19N4O9P + H+ + NADPH -> Reduced FMN + NADP+ in the cytosol. FMN reductase (EC 1.5.1.-, 1.5.1.38, 1.5.1.39), encoded by k141_20_29 or k141_99_89 or (k141_47_111 and k141_47_112).
- 2,3-dihydroxybenzoylserine + H2O -> 2,3-Dihydroxybenzoate + L-Serine in the cytosol. 2 3 dihydroxybenzoylserine hydrolase, no gene assigned.
- 2,3-Dihydro-2,3-dihydroxybenzoate + NAD+ <-> 2,3-Dihydroxybenzoate + H+ + NADH in the cytosol. 2,3-dihydro-2,3-dihydroxybenzoate dehydrogenase (EC 1.3.1.28), encoded by k141_222_32 or k141_251_51.
- 2,3-Dihydroxybenzoate + ATP + H+ -> (2,3-Dihydroxybenzoyl)adenylate + Diphosphate in the cytosol. 2,3-dihydroxybenzoate adenylate synthase (EC 2.7.7.58), encoded by k141_222_34.
- 3 (2,3-Dihydroxybenzoyl)adenylate + 3 L-seryl-AMP -> 6 AMP + Enterochelin + 10 H+ in the cytosol. Enterochelin synthase, encoded by k141_222_46.
- ATP + H+ + L-Serine <-> Diphosphate + L-seryl-AMP in the cytosol. (L-seryl)adenylate synthase, encoded by k141_222_42.
- Dihydromonapterin + H+ + NADPH -> NADP+ + Tetrahydromonapterin in the cytosol. Dihydromonapterin reductase, encoded by k141_165_6.
- ATP + 1-deoxy-D-xylulose -> ADP + 1-deoxy-D-xylulose 5-phosphate + H+ in the cytosol. 1-Deoxy-D-xylulose kinase (EC 2.7.1), encoded by k141_187_30.
- D-Erythrose 4-phosphate + H2O + NAD+ <-> 4-Phospho-D-erythronate + 2 H+ + NADH in the cytosol. Erythrose 4-phosphate dehydrogenase (EC 1.2.1.72), encoded by k141_133_87 or k141_235_5.
- 4-Phospho-D-erythronate + NAD+ <-> H+ + NADH + 2-Oxo-3-hydroxy-4-phosphobutanoate in the cytosol. Erythronate 4-phosphate (4per) dehydrogenase (EC 1.1.1.290), encoded by k141_146_14 or k141_277_11.
- FAD + H+ + NADH -> FADH2 + NAD+ in the cytosol. FAD reductase (EC 1.5.1.36, 1.5.1.37, 1.5.1.45), encoded by k141_99_89.
- FAD + H+ + NADPH -> FADH2 + NADP+ in the cytosol. FAD reductase (EC 1.5.1.30, 1.5.1.45), encoded by k141_47_111 and k141_47_112.
- ATP + GDP -> AMP + H+ + Guanosine 3',5'-bis(diphosphate) in the cytosol. GDP diphosphokinase (EC 2.7.6.5), encoded by k141_116_15 or k141_90_6.
- H2O + Guanosine 3',5'-bis(diphosphate) -> GDP + Diphosphate in the cytosol. Guanosine-3',5'-bis(diphosphate) 3'-diphosphatase (EC 3.1.7.2), encoded by k141_116_15 or k141_90_3.
- Reduced glutathione + H2O -> Cys Gly + L-Glutamate in the periplasm. Glutathione hydralase (periplasmic) (EC 3.4.19.13), encoded by k141_85_105.
- GTP + H2O -> 2-Amino-4-hydroxy-6-(erythro-1,2,3-trihydroxypropyl)dihydropteridine triphosphate + Formate + H+ in the cytosol. GTP cyclohydrolase I (EC 3.5.4.16), encoded by k141_213_20 or k141_29_9.
- 2-Amino-4-hydroxy-6-(erythro-1,2,3-trihydroxypropyl)dihydropteridine triphosphate + H2O -> Dihydroneopterin monophosphate + H+ + Diphosphate in the cytosol. Dihydroneopterin triphosphate pyrophosphatase (EC 3.6.1.67), encoded by k141_133_68 or k141_270_60 or k141_295_13 or k141_59_1 or k141_90_54 or k141_99_54.
- Dihydroneopterin monophosphate + H2O -> Dihydroneopterin + Phosphate in the cytosol. Dihydroneopterin monophosphate dephosphorylase (EC 3.6.1.-), encoded by k141_224_34 or k141_270_60 or k141_59_1 or k141_90_54 or k141_99_54.
- Dihydroneopterin <-> 6-hydroxymethyl dihydropterin + Glycolaldehyde in the cytosol. Dihydroneopterin aldolase reversible (EC 4.1.2.25), encoded by k141_230_52 or k141_98_21.
- 6-hydroxymethyl dihydropterin + ATP -> 6-hydroxymethyl-dihydropterin pyrophosphate + AMP + H+ in the cytosol. 6-hydroxymethyl-dihydropterin pyrophosphokinase (EC 2.7.6.3), encoded by k141_279_46 or k141_29_9.
- GTP + 3 H2O -> 2,5-Diamino-6-(ribosylamino)-4-(3H)-pyrimidinone 5'-phosphate + Formate + 2 H+ + Diphosphate in the cytosol. GTP cyclohydrolase II (25drapp) (EC 3.5.4.25), encoded by k141_255_23 or k141_98_32.
- 2,5-Diamino-6-(ribosylamino)-4-(3H)-pyrimidinone 5'-phosphate + H2O + H+ -> 5-Amino-6-(5'-phosphoribosylamino)uracil + Ammonium in the cytosol. Diaminohydroxyphosphoribosylaminopryrimidine deaminase (25drapp) (EC 3.5.4.26), encoded by k141_52_33.
- 5-Amino-6-(5'-phosphoribosylamino)uracil + H+ + NADPH -> 5-Amino-6-(5'-phosphoribitylamino)uracil + NADP+ in the cytosol. 5-amino-6-(5-phosphoribosylamino)uracil reductase (EC 1.1.1.193), encoded by k141_52_33.
- 5-Amino-6-(5'-phosphoribitylamino)uracil + H2O -> 4-(1-D-Ribitylamino)-5-aminouracil + Phosphate in the cytosol. Pyrimidine phosphatase (EC 3.1.3.-, 3.1.3.104), encoded by k141_26_12 or k141_280_33 or k141_52_32 or k141_99_46.
- ATP + GTP -> AMP + Guanosine 3'-diphosphate 5'-triphosphate + H+ in the cytosol. GTP diphosphokinase (EC 2.7.6.5), encoded by k141_116_15 or k141_90_6.
- Guanosine 3'-diphosphate 5'-triphosphate + H2O -> GTP + Diphosphate in the cytosol. Guanosine 3'-diphosphate 5'-triphosphate 3'-diphosphatase (EC 3.1.7.2), encoded by k141_116_15 or k141_90_3.
- Guanosine 3'-diphosphate 5'-triphosphate + H2O -> H+ + Phosphate + Guanosine 3',5'-bis(diphosphate) in the cytosol. Guanosine-5'-triphosphate,3'-diphosphate diphosphatase (EC 3.6.1.11, 3.6.1.40), encoded by k141_114_24 or k141_99_14.
- 4-Methyl-5-(2-hydroxyethyl)-thiazole + ATP -> 4-Methyl-5-(2-phosphoethyl)-thiazole + ADP + H+ in the cytosol. Hydroxyethylthiazole kinase (EC 2.7.1.50), encoded by k141_174_6 or k141_52_23.
- 4-Amino-5-hydroxymethyl-2-methylpyrimidine + ATP -> 4-Amino-2-methyl-5-phosphomethylpyrimidine + ADP + H+ in the cytosol. Hydroxymethylpyrimidine kinase (ATP) (EC 2.7.1.49), encoded by k141_174_7 or k141_258_59 or k141_288_11 or k141_288_16.
- Chorismate <-> Isochorismate in the cytosol. Isochorismate synthase (EC 5.4.4.2), encoded by k141_222_35 or k141_277_65.
- H2O + Isochorismate -> 2,3-Dihydro-2,3-dihydroxybenzoate + Pyruvate in the cytosol. Isochorismatase (EC 3.3.2.1), encoded by k141_222_33.
- ATP + Lipoate + H+ -> Lipoyl-AMP + Diphosphate in the cytosol. Lipoate-ATP adenylate transferase (EC 2.7.7.63, 6.3.1.20), encoded by k141_185_26.
- Lipoyl-AMP -> AMP + Lipoate (protein bound) in the cytosol. Lipoyl-adenylate protein ligase, encoded by k141_185_26.
- 3-Methyl-2-oxobutanoate + H2O + 5,10-Methylenetetrahydrofolate -> 2-Dehydropantoate + 5,6,7,8-Tetrahydrofolate in the cytosol. 3-methyl-2-oxobutanoate hydroxymethyltransferase (EC 2.1.2.11), encoded by k141_250_2.
- 2-Dehydropantoate + H+ + NADPH -> NADP+ + (R)-Pantoate in the cytosol. 2-dehydropantoate 2-reductase (EC 1.1.1.169), encoded by k141_52_22 or k141_99_10.
- H2O + NAD+ -> AMP + 2 H+ + NMN in the cytosol. NAD diphosphatase (EC 3.6.1.22, 3.6.1.9), encoded by k141_191_17 or k141_288_9.
- ATP + H+ + NMN -> NAD+ + Diphosphate in the cytosol. Nicotinamide-nucleotide adenylyltransferase (EC 2.7.7.1, 2.7.7.18), encoded by k141_185_22 or k141_238_10.
- H2O + NMN -> Ammonium + Nicotinate D-ribonucleotide in the cytosol. Nicotinamide-nucleotide amidase (EC 3.5.1.42), encoded by k141_47_40.
- H2O + NMN -> H+ + Nicotinamide + Alpha-D-Ribose 5-phosphate in the cytosol. NMN nucleosidase (EC 3.2.2.14), encoded by k141_238_15.
- H2O + Nicotinamide -> Nicotinate + Ammonium in the cytosol. Nicotinamidase (EC 3.5.1.19), encoded by k141_133_76 or k141_99_69.
- ATP + H2O + Nicotinate + 5-Phospho-alpha-D-ribose 1-diphosphate -> ADP + Nicotinate D-ribonucleotide + Phosphate + Diphosphate in the cytosol. Nicotinic acid mononucleotide pyrophosphorylase (EC 6.3.4.21), encoded by k141_20_23.
- ATP + NAD+ -> ADP + H+ + NADP+ in the cytosol. NAD kinase (EC 2.7.1.23), encoded by k141_61_56.
- H2O + NAD+ -> ADPribose + H+ + Nicotinamide in the cytosol. NAD nucleosidase (EC 3.2.2.5, 3.2.2.6, 3.5.1.-), no gene assigned.
- ATP + Deamino-NAD+ + Ammonium -> AMP + H+ + NAD+ + Diphosphate in the cytosol. NAD synthase (nh3) (EC 6.3.1.5, 6.3.5.1), encoded by k141_133_48.
- H2O + NMN -> Phosphate + N Ribosylnicotinamide in the extracellular space. Nmn hydrolysis (EC 3.1.3.-, 3.1.3.5), encoded by k141_47_113.
- ATP + Pyridoxamine -> ADP + H+ + Pyridoxamine 5'-phosphate in the cytosol. Pyridoxamine kinase (EC 2.7.1.35), encoded by k141_258_59 or k141_288_16.
- ATP + N Ribosylnicotinamide -> ADP + H+ + NMN in the cytosol. Ribosylnicotinamide kinase (EC 2.7.1.22), encoded by k141_185_22.
- H+ + L-Threonine O-3-phosphate -> D-1-Aminopropan-2-ol O-phosphate + CO2 in the cytosol. L threonine phosphate decarboxylase (EC 4.1.1.81), encoded by k141_215_70.
- ATP + Thiamin -> ADP + H+ + Thiamin monophosphate in the cytosol. Thiamine kinase (EC 2.7.1.89), encoded by k141_251_38.
- S-Adenosyl-L-methionine + NADPH + L-Tyrosine -> P-Cresol + 5'-Deoxyadenosine + Dehydroglycine + H+ + L-Methionine + NADP+ in the cytosol. Tyrosine lyase (EC 4.1.99.19), encoded by k141_191_11.
- FADH2 + 2 Iron (Fe3+) -> FAD + 2 Fe2+ + 2 H+ in the cytosol. Fe(III) reduction, encoded by k141_99_89.
- [3Fe-4S] damaged iron-sulfur cluster + Fe2+ -> [4Fe-4S] iron-sulfur cluster in the cytosol. Iron-sulfur cluster repair, encoded by k141_25_13.
- 2 [4Fe-4S] iron-sulfur cluster + 2 H+ + 2 Nitric oxide -> 2 [3Fe-4S] damaged iron-sulfur cluster + 2 Iron (Fe3+) + H2O + Nitrous oxide in the cytosol. Iron-sulfur cluster damage (nitrous oxide, spontaneous), spontaneous (no gene).

Genes: k141_251_10, k141_66_3, k141_255_80, k141_255_81, k141_185_7, k141_185_6, k141_29_26, k141_133_120, k141_251_47, k141_251_48, k141_253_15, k141_85_23, k141_17_2, k141_251_38, k141_261_32, k141_280_6, k141_280_107, k141_99_80, k141_191_15, k141_116_46, k141_280_105, k141_52_33, k141_250_6, k141_72_9, k141_261_55, k141_280_106, k141_73_9, k141_103_8, k141_255_14, k141_288_47, k141_288_33, k141_28_18, k141_241_33, k141_255_23, k141_98_32, k141_165_19, k141_280_103, k141_222_32, k141_251_51, k141_222_34, k141_165_6, k141_279_46, k141_288_23, k141_295_63, k141_90_51, k141_277_16, k141_253_16, k141_230_34, k141_47_86, k141_277_68, k141_258_10, k141_83_7, k141_230_52, k141_98_21, k141_279_36, k141_52_26, k141_20_3, k141_295_82, k141_224_34, k141_270_60, k141_59_1, k141_90_54, k141_99_54, k141_133_68, k141_295_13, k141_295_10, k141_52_22, k141_99_10, k141_29_38, k141_52_27, k141_187_30, k141_133_87, k141_235_5, k141_222_46, k141_99_89, k141_47_111, k141_47_112, k141_224_15, k141_19_5, k141_251_115, k141_288_28, k141_25_13, k141_295_86, k141_20_29, k141_230_26, k141_29_21, k141_116_15, k141_90_6, k141_90_3, k141_47_32, k141_73_7, k141_238_34, k141_288_1, k141_29_39, k141_116_53, k141_230_69, k141_85_175, k141_258_41, k141_85_105, k141_28_26, k141_213_20, k141_29_9, k141_114_24, k141_99_14, k141_52_16, k141_174_6, k141_52_23, k141_99_38, k141_174_7, k141_258_59, k141_288_11, k141_288_16, k141_222_35, k141_277_65, k141_222_33, k141_116_58, k141_146_36, k141_185_26, k141_114_7, k141_47_93, k141_47_94, k141_250_2, k141_191_17, k141_288_9, k141_61_56, k141_133_48, k141_20_23, k141_185_22, k141_238_10, k141_47_40, k141_238_15, k141_47_113, k141_133_76, k141_99_69, k141_295_5, k141_295_75, k141_40_2, k141_277_20, k141_99_88, k141_99_82, k141_146_20, k141_277_66, k141_250_3, k141_258_57, k141_295_57, k141_261_45, k141_280_116, k141_146_14, k141_277_11, k141_26_12, k141_280_33, k141_52_32, k141_99_46, k141_14_3, k141_224_24, k141_116_27, k141_73_5, k141_99_95, k141_116_32, k141_238_29, k141_99_58, k141_280_132, k141_258_32, k141_222_42, k141_213_21, k141_224_14, k141_277_67, k141_85_31, k141_277_70, k141_295_74, k141_123_42, k141_277_69, k141_28_19, k141_215_70, k141_191_11, k141_258_16, k141_261_9, k141_280_53, k141_52_30, k141_191_13, k141_52_24, k141_191_10, k141_191_12, k141_191_14, k141_99_36, k141_99_37, k141_191_18